One subsystem of yeast_model (ImNotaGit/MTA), a genome-scale metabolic model of Saccharomyces cerevisiae S288C: 13 reactions and 22 genes.

- Citrate <=> Isocitrate in the cytosol. Aconitate hydratase (EC 4.2.1.3), encoded by ACO1 [YLR304C].
- Isocitrate + Nicotinamide-adenine-dinucleotide-phosphate => 2-Oxoglutarate + CO2 + Nicotinamide-adenine-dinucleotide-phosphate--reduced in the cytosol. ICDHy, encoded by IDP2 [YLR174W].
- Acetyl-CoA + H2O + Oxaloacetate => Citrate + Coenzyme-A + H in the mitochondrion. Citrate synthase (EC 2.3.3.1, 2.3.3.16, 2.3.3.3), encoded by CIT1 [YNR001C] or CIT3 [YPR001W].
- Citrate <=> Isocitrate in the mitochondrion. Aconitate hydratase (EC 4.2.1.3), encoded by ACO1 [YLR304C] or ACO2 [YJL200C].
- Isocitrate + Nicotinamide-adenine-dinucleotide => 2-Oxoglutarate + CO2 + Nicotinamide-adenine-dinucleotide--reduced in the mitochondrion. Isocitrate dehydrogenase  NAD (EC 1.1.1.286, 1.1.1.41), encoded by IDH1 [YNL037C] and IDH2 [YOR136W].
- 2-Oxoglutarate + H + Lipoamide <=> CO2 + S-Succinyldihydrolipoamide in the mitochondrion. Oxoglutarate dehydrogenase  lipoamide (EC 1.2.4.2), encoded by KGD1 [YIL125W] and KGD2 [YDR148C] and LPD1 [YFL018C].
- Coenzyme-A + S-Succinyldihydrolipoamide => Dihydrolipoamide + Succinyl-CoA in the mitochondrion. Oxoglutarate dehydrogenase  dihydrolipoamide S succinyltransferase (EC 2.3.1.61), encoded by KGD1 [YIL125W] and KGD2 [YDR148C] and LPD1 [YFL018C].
- ATP + Coenzyme-A + Succinate <=> ADP + Phosphate + Succinyl-CoA in the mitochondrion. Succinate  CoA ligase  ADP forming (EC 6.2.1.5), encoded by LSC2 [YGR244C] and LSC1 [YOR142W].
- Isocitrate + Nicotinamide-adenine-dinucleotide-phosphate => 2-Oxoglutarate + CO2 + Nicotinamide-adenine-dinucleotide-phosphate--reduced in the mitochondrion. Isocitrate dehydrogenase  NADP (EC 1.1.1.42), encoded by IDP1 [YDL066W].
- ATP + Coenzyme-A + Itaconate <=> ADP + Itaconyl-CoA + Phosphate in the mitochondrion. Itaconate  CoA ligase  ADP forming   mitochondrial (EC 6.2.1.5), encoded by LSC2 [YGR244C] and LSC1 [YOR142W].
- Acetyl-CoA + H2O + Oxaloacetate => Citrate + Coenzyme-A + H in the peroxisome. Citrate synthase (EC 2.3.3.1, 2.3.3.16, 2.3.3.3), encoded by CIT2 [YCR005C].
- Isocitrate + Nicotinamide-adenine-dinucleotide-phosphate => 2-Oxoglutarate + CO2 + Nicotinamide-adenine-dinucleotide-phosphate--reduced in the peroxisome. Isocitrate dehydrogenase  NADP (EC 1.1.1.42), encoded by IDP3 [YNL009W].
- Ubiquinone-6 + Succinate <=> Fumarate + Ubiquinol-6 in the mitochondrion. Succinate dehydrogenase  ubiquinone 6   mitochondrial (EC 1.3.5.1), encoded by (SDH4 [YDR178W] and SDH3 [YKL141W] and SDH1 [YKL148C] and SDH2 [YLL041C]) or (SDH3 [YKL141W] and SDH1 [YKL148C] and SDH2 [YLL041C] and SHH4 [YLR164W]) or (SDH4 [YDR178W] and SDH1 [YKL148C] and SDH2 [YLL041C] and SHH3 [YMR118C]) or (SDH4 [YDR178W] and SDH9 [YJL045W] and SDH3 [YKL141W] and SDH2 [YLL041C]).

Subsystem: Citric Acid Cycle